4 hydroxyphenylacetate catabolism in an organism or community that the file does not name
Subsystem of MYb121 (Mvgnu/glyclact), a genome-scale metabolic model of an organism or community that the file does not name. It holds 9 reactions and 2 genes.
The model file names no subsystems; reactions are grouped by the subsystem or pathway that their identifiers have in BiGG, VMH, KEGG or MetaCyc, so a group may be only a fragment of its pathway.

- 4 Hydroxyphenylacetic acid C8H8O3 + H+ + NADH + O2 → 3-4-Dihydroxyphenylacetate + H2O + NAD+ in the cytosol. 4 hydroxyphenylacetate 3 monooxygenase nadh (EC 1.14.14.9), no gene assigned. Rhea 16681, 16682; KEGG R02698; MetaNetX MNXR137947.
- 3-4-Dihydroxyphenylacetate + O2 → 2-Hydroxy-5-carboxymethylmuconate-Semialdehyde + H+ in the cytosol. 3 4 dihydroxyphenylacetate 2 3 dioxygenase (EC 1.13.11.15), no gene assigned. Rhea 15633, 15634; KEGG R03303; MetaNetX MNXR94835.
- 2-Hydroxy-5-carboxymethylmuconate-Semialdehyde + H2O + NAD+ → 5-Carboxymethyl-2-hydroxymuconate + 2 H+ + NADH in the cytosol. 4 carboxy 2 hydroxymuconate 6 semialdehyde dehydrogenase (EC 1.1.1.312, 1.2.1.60), no gene assigned. Rhea 15681, 15682; KEGG R04418; MetaNetX MNXR94997.
- 5-Carboxymethyl-2-hydroxymuconate → 5-Carboxy-2-oxohept-3-enedioate in the cytosol. 5 carboxymethyl 2 hydroxymuconate delta isomerase (EC 5.3.3.10), no gene assigned. KEGG R04379; MetaNetX MNXR142618.
- 5-Carboxy-2-oxohept-3-enedioate + H+ → 2-Hydroxyhepta-2-4-dienedioate + CO2 in the cytosol. 5 carboxy 2 oxohept 3 enedioate decarboxylation, encoded by IDEJOOOH_02123. MetaNetX MNXR142617.
- 2-Hydroxyhepta-2-4-dienedioate + H2O → 4-Hydroxy-2-ketopimelate in the cytosol. 2hh24dd hydratase, no gene assigned. MetaNetX MNXR94799.
- 4-Hydroxy-2-ketopimelate → Pyruvate + Succinic semialdehyde in the cytosol. 4h2kpi Lyase (EC 4.1.2.52), no gene assigned. Rhea 25788, 25789; KEGG R01645; MetaNetX MNXR95000.
- 4-Hydroxyphenylacetate + H+ + NADH + O2 → 3-4-Dihydroxyphenylacetate + H2O + NAD+ in the cytosol. 4 hydroxyphenylacetate 3 monooxygenase nadh (EC 1.14.14.9), encoded by IDEJOOOH_01183. MetaNetX MNXR95019.
- 3-4-Dihydroxyphenylacetate + O2 → 2-Hydroxy-5-carboxymethylmuconate-Semialdehyde + H+ in the cytosol. 3 4 dihydroxyphenylacetate 2 3 dioxygenase (EC 1.13.11.15), no gene assigned. Rhea 15633, 15634; KEGG R03303; MetaNetX MNXR94835.

Genes: IDEJOOOH_01183, IDEJOOOH_02123